# Biosynthesis of amino acids - Mycoplasmopsis edwardii
KEGG pathway medw01230
Organism: Mycoplasmopsis edwardii (Prokaryotes > Bacteria > Mycoplasmatota > Mycoplasmopsis)
Genes are placed on KEGG's reference pathway by orthology. The organism may not use every step.
Class: Pathway map

[Glycolysis, core module involving three-carbon compounds (module M00002, partly present)]
(1) Glycerone phosphate <=> D-Glyceraldehyde 3-phosphate. D-Glyceraldehyde 3-phosphate <=> Glycerone phosphate (R01015, EC 5.3.1.1). Catalysed by triosephosphate isomerase (TIM): tpiA (NCTC10132_00864).
(2) D-Glyceraldehyde 3-phosphate <=> 3-Phospho-D-glyceroyl phosphate. D-Glyceraldehyde 3-phosphate + Orthophosphate + NAD+ <=> 3-Phospho-D-glyceroyl phosphate + NADH + H+ (R01061, EC 1.2.1.12). Catalysed by glyceraldehyde 3-phosphate dehydrogenase (phosphorylating): gap_2 (NCTC10132_00751).
(3) 3-Phospho-D-glyceroyl phosphate <=> 3-Phospho-D-glycerate. Reaction R01512. No gene is listed for this step.
(4) 3-Phospho-D-glycerate <=> 2-Phospho-D-glycerate. 2-Phospho-D-glycerate <=> 3-Phospho-D-glycerate (R01518, EC 5.4.2.11, 5.4.2.12). Catalysed by 2,3-bisphosphoglycerate-dependent phosphoglycerate mutase: NCTC10132_01336; 2,3-bisphosphoglycerate-independent phosphoglycerate mutase: pgam_1 (NCTC10132_00326).
(5) 2-Phospho-D-glycerate <=> Phosphoenolpyruvate. 2-Phospho-D-glycerate <=> Phosphoenolpyruvate + H2O (R00658, EC 4.2.1.11). Catalysed by enolase 1/2/3: eno_2 (NCTC10132_01383), eno_3 (NCTC10132_01384).
(6) Phosphoenolpyruvate => Pyruvate. ATP + Pyruvate <=> ADP + Phosphoenolpyruvate (R00200, EC 2.7.1.40). Catalysed by pyruvate kinase: pyk_2 (NCTC10132_01143).

[Further reactions]
  D-Xylulose 5-phosphate <=> D-Ribulose 5-phosphate. D-Ribulose 5-phosphate <=> D-Xylulose 5-phosphate (R01529, EC 5.1.3.1). Catalysed by ribulose-phosphate 3-epimerase: alsE (NCTC10132_00280).
  D-Ribulose 5-phosphate <=> D-Ribose 5-phosphate. D-Ribose 5-phosphate <=> D-Ribulose 5-phosphate (R01056, EC 5.3.1.6). Catalysed by ribose 5-phosphate isomerase B: MCYN0787 (NCTC10132_00176).
  D-Fructose 6-phosphate <=> D-Fructose 1,6-bisphosphate. ATP + D-Fructose 6-phosphate <=> ADP + D-Fructose 1,6-bisphosphate (R00756, EC 2.7.1.11). Catalysed by 6-phosphofructokinase 1: pfkA (NCTC10132_00842).
  D-Ribose 5-phosphate => 5-Phospho-alpha-D-ribose 1-diphosphate. ATP + D-Ribose 5-phosphate <=> AMP + 5-Phospho-alpha-D-ribose 1-diphosphate (R01049, EC 2.7.6.1). Catalysed by ribose-phosphate pyrophosphokinase: MCYN0105 (NCTC10132_00091).
  Glycine <=> L-Serine. 5,10-Methylenetetrahydrofolate + Glycine + H2O <=> Tetrahydrofolate + L-Serine (R00945, EC 2.1.2.1). Catalysed by glycine hydroxymethyltransferase: MCYN0465_1 (NCTC10132_00782).

[Modules complete in this genome]
  PRPP biosynthesis, ribose-5P => PRPP (M00005)
